One subsystem of iAH991_rebuilt (Unsaif/metabolic_modelling_advancements), a genome-scale metabolic model of Bacteroides thetaiotaomicron VPI-5482: 9 reactions and 85 genes.

1. N-acetylglucosaminidase, N-glycans, extracellular
   H2O + de-Fuc form of PA6 (w/o peptide linkage) -> N-Acetyl-D-glucosamine + de-Fuc, reducing GlcNAc removed form of PA6 (w/o peptide linkage)  (extracellular space)
   Genes: BT_4394 or BT_4395 or BT_4337 or BT_3598 or BT_1627 or BT_3868 or BT_0459 or BT_0460 or BT_0506 or BT_4681 or BT_1621 or BT_3178 or BT_0456 or BT_1051 or BT_2459
   Evidence: PMID 16565725, 20689974

2. sialidase, extracellular, EC 3.2.1.18
   2 H2O [cytosol] + de-Fuc, reducing GlcNAc removed form of PA6 (w/o peptide linkage) [extracellular space] -> 2 N-Acetylneuraminate [extracellular space] + de-Fuc, reducing GlcNAc removed, de-Sia form of PA6 (w/o peptide linkage) [extracellular space]
   Genes: BT_0455 or BT_2194 or BT_2892
   Evidence: PMID 7463468, 15790854, 19304853

3. beta-galactosidase, extracellular, EC 3.2.1.23
   2 H2O + de-Fuc, reducing GlcNAc removed, de-Sia form of PA6 (w/o peptide linkage) -> de-Fuc, reducing GlcNAc removed, de-Sia, de-Gal form of PA6 (w/o peptide linkage) + 2 D-Galactose  (extracellular space)
   Genes: BT_0290 or BT_0461 or BT_0757 or BT_0983 or BT_0992 or BT_0993 or BT_0996 or BT_1626 or BT_2190 or BT_2680 or BT_2922 or BT_2969 or BT_3092 or BT_3114 or BT_3179 or BT_3293 or BT_3340 or BT_3513 or BT_3654 or BT_4050 or BT_4152 or BT_4156 or BT_4160 or BT_4181 or BT_4241 or BT_4667 or BT_4684
   Evidence: PMID 16968696, 17132046

4. beta-N-acetylhexosaminidase, extracellular, EC 3.2.1.52
   2 H2O + de-Fuc, reducing GlcNAc removed, de-Sia, de-Gal form of PA6 (w/o peptide linkage) -> 2 N-Acetyl-D-glucosamine + (alpha-D-mannosyl)2-beta-D-mannosyl-N-acetylglucosamine  (extracellular space)
   Genes: BT_4394 or BT_4395 or BT_4337 or BT_3598 or BT_1627 or BT_3868 or BT_0459 or BT_0460 or BT_0506 or BT_4681 or BT_1621 or BT_3178 or BT_0456 or BT_1051 or BT_2459
   Evidence: PMID 16565725, 20689974

5. alpha-mannosidase, extracellular, EC 3.2.1.24
   2 H2O + (alpha-D-mannosyl)2-beta-D-mannosyl-N-acetylglucosamine -> 2 D-Mannose + beta-1,4-mannose-N-acetylglucosamine  (extracellular space)
   Genes: BT_3774 or BT_3990 or BT_2199 or BT_2105 or BT_4072 or BT_4092 or BT_3784 or BT_3527 or BT_3530 or BT_3962
   Evidence: PMID 20081828

6. Alpha-mannan degradation, extracellular
   139 H2O + Alpha-mannan, yeast, has a MW of about 25000 (PMID: 5461381), equals ~ 140 mannose units. <-> 140 D-Mannose  (extracellular space)
   Genes: (BT_3990 or BT_2629 or BT_2199 or BT_3784 or BT_3962 or BT_4092) and (BT_3991 or BT_3858 or BT_1769 or BT_1878 or BT_3130 or BT_3773) and (BT_3994 or BT_3792 or BT_2623 or BT_2949 or BT_3501 or BT_1883 or BT_3524 or BT_3301 or BT_3521) and ((BT_2625 and BT_2626) or (BT_3788 and BT_3789) or (BT_3854 and BT_3855))
   Evidence: PMID 22205877, 20081828

7. beta-mannosidase, extracellular, EC 3.2.1.25
   H2O + beta-1,4-mannose-N-acetylglucosamine -> N-Acetyl-D-glucosamine + D-Mannose  (extracellular space)
   Genes: BT_0458 or BT_2855 or BT_4074 or BT_2432 or BT_3599
   Evidence: PMID 17287210

8. beta-N-acetylhexosaminidase, extracellular, EC 3.2.1.52
   H2O + N,N-diacetylchitobiose -> 2 N-Acetyl-D-glucosamine  (extracellular space)
   Genes: BT_4394 or BT_4395 or BT_4337 or BT_3598 or BT_1627 or BT_3868 or BT_0459 or BT_0460 or BT_0506 or BT_4681 or BT_1621 or BT_3178 or BT_0456 or BT_1051 or BT_2459
   Evidence: PMID 16565725, 20689974

9. alpha-fucosidase, extracellular, EC 3.2.1.51
   H2O + PA6 -> L-Fucose + de-Fuc form of PA6  (extracellular space)
   Genes: BT_1842 or BT_2970 or BT_3665
   Evidence: PMID 15774760, 19379697

Subsystem: N-Glycan Degradation